Metabolic pathways - Ornithinimicrobium cryptoxanthini (part 2 of 6)
KEGG pathway ocp01100
Organism: Ornithinimicrobium cryptoxanthini (Prokaryotes > Bacteria > Actinomycetota > Ornithinimicrobium)
Projected from a reference pathway through KEGG orthologs, so not all of it need apply to this organism.

Coenzyme A biosynthesis, pantothenate => CoA (module M00120, complete in this genome):
2) D-4'-Phosphopantothenate <=> (R)-4'-Phosphopantothenoyl-L-cysteine. CTP + D-4'-Phosphopantothenate + L-Cysteine <=> CMP + Diphosphate + (R)-4'-Phosphopantothenoyl-L-cysteine (R04231, EC 6.3.2.5). Catalysed by phosphopantothenoylcysteine decarboxylase / phosphopantothenate---cysteine ligase: coaBC (NF557_09885).
3) (R)-4'-Phosphopantothenoyl-L-cysteine <=> Pantetheine 4'-phosphate. (R)-4'-Phosphopantothenoyl-L-cysteine <=> Pantetheine 4'-phosphate + CO2 (R03269, EC 4.1.1.36). Catalysed by phosphopantothenoylcysteine decarboxylase / phosphopantothenate---cysteine ligase: coaBC.
4) Pantetheine 4'-phosphate <=> Dephospho-CoA. ATP + Pantetheine 4'-phosphate <=> Diphosphate + Dephospho-CoA (R03035, EC 2.7.7.3). Catalysed by pantetheine-phosphate adenylyltransferase: coaD (NF557_11295).
5) Dephospho-CoA <=> CoA. ATP + Dephospho-CoA <=> ADP + CoA (R00130, EC 2.7.1.24). Catalysed by dephospho-CoA kinase: coaE (NF557_09710).

Adenine ribonucleotide biosynthesis, IMP => ADP,ATP (module M00049, complete in this genome):
1) IMP <=> N6-(1,2-Dicarboxyethyl)-AMP. GTP + IMP + L-Aspartate <=> GDP + Orthophosphate + N6-(1,2-Dicarboxyethyl)-AMP (R01135, EC 6.3.4.4). Catalysed by adenylosuccinate synthase: NF557_01435.
2) N6-(1,2-Dicarboxyethyl)-AMP <=> AMP. N6-(1,2-Dicarboxyethyl)-AMP <=> Fumarate + AMP (R01083, EC 4.3.2.2). Catalysed by adenylosuccinate lyase: purB.
3) AMP <=> ADP. ATP + AMP <=> 2 ADP (R00127, EC 2.7.4.3). Catalysed by adenylate kinase: NF557_03700.
4) ADP <=> ATP. ATP + NDP <=> ADP + Nucleoside triphosphate (R00331, EC 2.7.4.6). Catalysed by nucleoside-diphosphate kinase: ndk.

C1-unit interconversion, prokaryotes (module M00140, complete in this genome):
1) Tetrahydrofolate <=> 5,10-Methylenetetrahydrofolate. 5,10-Methylenetetrahydrofolate + Glycine + H2O <=> Tetrahydrofolate + L-Serine (R00945, EC 2.1.2.1). Catalysed by glycine hydroxymethyltransferase: NF557_13960.
2) 5,10-Methylenetetrahydrofolate <=> 5,10-Methenyltetrahydrofolate. 5,10-Methylenetetrahydrofolate + NADP+ <=> 5,10-Methenyltetrahydrofolate + NADPH (R01220, EC 1.5.1.5). Catalysed by methylenetetrahydrofolate dehydrogenase (NADP+) / methenyltetrahydrofolate cyclohydrolase: NF557_04575.
3) 5,10-Methenyltetrahydrofolate <=> 10-Formyltetrahydrofolate. 5,10-Methenyltetrahydrofolate + H2O <=> 10-Formyltetrahydrofolate + H+ (R01655, EC 3.5.4.9). Catalysed by methylenetetrahydrofolate dehydrogenase (NADP+) / methenyltetrahydrofolate cyclohydrolase: NF557_04575.
4) 10-Formyltetrahydrofolate <=> Tetrahydrofolate. Tetrahydrofolate + Formate + ATP <=> ADP + Orthophosphate + 10-Formyltetrahydrofolate (R00943, EC 6.3.4.3). Catalysed by formate--tetrahydrofolate ligase: NF557_14615.

UDP-Glc biosynthesis, Glc => UDP-Glc (module M00549, complete in this genome):
1) alpha-D-Glucose <=> alpha-D-Glucose 6-phosphate. Reaction R01786 (NF557_03455, NF557_06540, NF557_06545), as in step 1 of module M00001. Alternatively: Reaction R02189 (NF557_10270), as in step 1 of module M00001.
2) alpha-D-Glucose 6-phosphate <=> D-Glucose 1-phosphate. D-Glucose 1-phosphate <=> alpha-D-Glucose 6-phosphate (R00959, EC 5.4.2.2). Catalysed by phosphoglucomutase: pgm (NF557_13495).
3) D-Glucose 1-phosphate <=> UDP-glucose. UTP + D-Glucose 1-phosphate <=> Diphosphate + UDP-glucose (R00289, EC 2.7.7.9). Catalysed by UTP--glucose-1-phosphate uridylyltransferase: NF557_14675.

Glycine cleavage system (module M00621, complete in this genome):
1) Glycine + Lipoylprotein <=> [Protein]-S8-aminomethyldihydrolipoyllysine + CO2 (R03425, EC 1.4.4.2). Catalysed by glycine cleavage system P protein (glycine dehydrogenase): gcvP (NF557_08500).
2) [Protein]-S8-aminomethyldihydrolipoyllysine + Tetrahydrofolate <=> Dihydrolipoylprotein + 5,10-Methylenetetrahydrofolate + Ammonia (R04125, EC 2.1.2.10). Catalysed by glycine cleavage system T protein (aminomethyltransferase): gcvT (NF557_06345).
3) Dihydrolipoylprotein <=> Lipoylprotein. Dihydrolipoylprotein + NAD+ <=> Lipoylprotein + NADH + H+ (R03815, EC 1.8.1.4). Catalysed by dihydrolipoyl dehydrogenase: lpdA.
4) From the substrate of step 2: Glycine + Tetrahydrofolate <=> Ammonia + 5,10-Methylenetetrahydrofolate. Glycine + Tetrahydrofolate + NAD+ <=> 5,10-Methylenetetrahydrofolate + Ammonia + CO2 + NADH + H+ (R01221, EC 1.4.1.27). Catalysed by glycine cleavage system P protein (glycine dehydrogenase): gcvP; dihydrolipoyl dehydrogenase: lpdA; glycine cleavage system T protein (aminomethyltransferase): gcvT; glycine cleavage system H protein: gcvH (NF557_08475).

Leucine biosynthesis, 2-oxoisovalerate => 2-oxoisocaproate (module M00432, complete in this genome):
1) 3-Methyl-2-oxobutanoic acid + Acetyl-CoA <=> alpha-Isopropylmalate. alpha-Isopropylmalate + CoA <=> Acetyl-CoA + 3-Methyl-2-oxobutanoic acid + H2O (R01213, EC 2.3.3.13). Catalysed by 2-isopropylmalate synthase: leuA (NF557_14125).
2) alpha-Isopropylmalate => (2R,3S)-3-Isopropylmalate. alpha-Isopropylmalate <=> 2-Isopropylmaleate + H2O (R03968, EC 4.2.1.33). Catalysed by 3-isopropylmalate/(R)-2-methylmalate dehydratase large subunit: leuC (NF557_14110); 3-isopropylmalate/(R)-2-methylmalate dehydratase small subunit: leuD (NF557_14115). Then: (2R,3S)-3-Isopropylmalate <=> 2-Isopropylmaleate + H2O (R04001, EC 4.2.1.33). Catalysed by 3-isopropylmalate/(R)-2-methylmalate dehydratase large subunit: leuC; 3-isopropylmalate/(R)-2-methylmalate dehydratase small subunit: leuD.
3) (2R,3S)-3-Isopropylmalate <=> 4-Methyl-2-oxopentanoate. (2R,3S)-3-Isopropylmalate + NAD+ <=> (2S)-2-Isopropyl-3-oxosuccinate + NADH + H+ (R04426, EC 1.1.1.85). Catalysed by 3-isopropylmalate dehydrogenase: NF557_14105. Then: 4-Methyl-2-oxopentanoate + CO2 <=> (2S)-2-Isopropyl-3-oxosuccinate (R01652). Non-enzymatic.

dTDP-L-Rha biosynthesis, Glc-1P => dTDP-L-Rha (module M00793, complete in this genome):
1) D-Glucose 1-phosphate <=> dTDP-glucose. dTTP + D-Glucose 1-phosphate <=> Diphosphate + dTDP-glucose (R02328, EC 2.7.7.24). Catalysed by glucose-1-phosphate thymidylyltransferase: rfbA (NF557_00370).
2) dTDP-glucose <=> dTDP-4-oxo-6-deoxy-D-glucose. dTDP-glucose <=> dTDP-4-oxo-6-deoxy-D-glucose + H2O (R06513, EC 4.2.1.46). Catalysed by dTDP-glucose 4,6-dehydratase: rfbB (NF557_00375).
3) dTDP-4-oxo-6-deoxy-D-glucose <=> dTDP-4-dehydro-beta-L-rhamnose (R06514, EC 5.1.3.13). Catalysed by dTDP-4-dehydrorhamnose 3,5-epimerase/reductase: NF557_00380.
4) dTDP-4-dehydro-beta-L-rhamnose <=> dTDP-L-rhamnose. dTDP-L-rhamnose + NADP+ <=> dTDP-4-dehydro-beta-L-rhamnose + NADPH + H+ (R02777, EC 1.1.1.133). Catalysed by dTDP-4-dehydrorhamnose 3,5-epimerase/reductase: NF557_00380.

Lipoic acid biosynthesis, plants and bacteria, octanoyl-ACP => dihydrolipoyl-E2/H (module M00881, complete in this genome):
1) Octanoyl-[acp] <=> [Lipoyl-carrier protein E2]-N6-octanoyl-L-lysine. Octanoyl-[acp] + Lipoyl-carrier protein E2 <=> [Lipoyl-carrier protein E2]-N6-octanoyl-L-lysine + Acyl-carrier protein (R12427, EC 2.3.1.181). Catalysed by lipoyl(octanoyl) transferase: lipB (NF557_06300).
2) [Lipoyl-carrier protein E2]-N6-octanoyl-L-lysine <=> Enzyme N6-(dihydrolipoyl)lysine. [Lipoyl-carrier protein E2]-N6-octanoyl-L-lysine + [Fe-S] cluster scaffold protein carrying a [4Fe-4S]2+ cluster + 2 S-Adenosyl-L-methionine + 2 Reduced [2Fe-2S] ferredoxin + 8 H+ <=> Enzyme N6-(dihydrolipoyl)lysine + [Fe-S] cluster scaffold protein + 2 Hydrogen sulfide + 4 Fe2+ + 2 L-Methionine + 2 5'-Deoxyadenosine + 2 Oxidized [2Fe-2S] ferredoxin (R12423, EC 2.8.1.8). Catalysed by lipoyl synthase: lipA (NF557_06270).
3) From the substrate of step 1: Octanoyl-[acp] <=> [Glycine cleavage system H]-N6-octanoyl-L-lysine. Octanoyl-[acp] + Glycine cleavage system H <=> [Glycine cleavage system H]-N6-octanoyl-L-lysine + Acyl-carrier protein (R12428, EC 2.3.1.181). Catalysed by lipoyl(octanoyl) transferase: lipB.
4) [Glycine cleavage system H]-N6-octanoyl-L-lysine <=> Dihydrolipoylprotein. [Glycine cleavage system H]-N6-octanoyl-L-lysine + [Fe-S] cluster scaffold protein carrying a [4Fe-4S]2+ cluster + 2 S-Adenosyl-L-methionine + 2 Reduced [2Fe-2S] ferredoxin + 8 H+ <=> Dihydrolipoylprotein + [Fe-S] cluster scaffold protein + 2 Hydrogen sulfide + 4 Fe2+ + 2 L-Methionine + 2 5'-Deoxyadenosine + 2 Oxidized [2Fe-2S] ferredoxin (R12424, EC 2.8.1.8). Catalysed by lipoyl synthase: lipA.

Proline metabolism (module M00972, complete in this genome):
1) L-Ornithine <=> L-Glutamate 5-semialdehyde. L-Ornithine + 2-Oxoglutarate <=> L-Glutamate 5-semialdehyde + L-Glutamate (R00667, EC 2.6.1.13). Catalysed by ornithine--oxo-acid transaminase: rocD (NF557_03345).
2) L-Glutamate 5-semialdehyde <=> (S)-1-Pyrroline-5-carboxylate. L-Glutamate 5-semialdehyde <=> (S)-1-Pyrroline-5-carboxylate + H2O (R03314). Non-enzymatic.
3) (S)-1-Pyrroline-5-carboxylate <=> L-Proline. L-Proline + NAD+ <=> (S)-1-Pyrroline-5-carboxylate + NADH + H+ (R01248, EC 1.5.1.2). Catalysed by pyrroline-5-carboxylate reductase: proC (NF557_02080). Alternatively: L-Proline + NADP+ <=> (S)-1-Pyrroline-5-carboxylate + NADPH + H+ (R01251, EC 1.5.1.2). Catalysed by pyrroline-5-carboxylate reductase: proC.
4) L-Proline <=> (S)-1-Pyrroline-5-carboxylate. L-Proline + Quinone <=> (S)-1-Pyrroline-5-carboxylate + Hydroquinone (R01253, EC 1.5.5.2). Catalysed by proline dehydrogenase: NF557_02075.

Guanine ribonucleotide degradation, GMP => Urate (module M00959, complete in this genome):
1) GMP <=> Guanosine. GMP + H2O <=> Guanosine + Orthophosphate (R01227, EC 3.1.3.5). Catalysed by 5'-nucleotidase: NF557_00300; 5'-nucleotidase: NF557_15795; 5'/3'-nucleotidase: NF557_11330.
2) Guanosine <=> Guanine. Guanosine + Orthophosphate <=> Guanine + alpha-D-Ribose 1-phosphate (R02147, EC 2.4.2.1). Catalysed by purine-nucleoside phosphorylase: NF557_04790; purine-nucleoside phosphorylase: deoD; purine-nucleoside/S-methyl-5'-thioadenosine phosphorylase / adenosine deaminase: NF557_06065.
3) Guanine <=> Xanthine. Guanine + H2O <=> Xanthine + Ammonia (R01676, EC 3.5.4.3). Catalysed by guanine deaminase: NF557_16830.
4) Xanthine <=> Urate. Reaction R02103 (NF557_04060, xdhB), as in step 7 of module M00958.

C10-C20 isoprenoid biosynthesis, bacteria (module M00364, complete in this genome):
1) Dimethylallyl diphosphate + Isopentenyl diphosphate <=> Geranyl diphosphate. Dimethylallyl diphosphate + Isopentenyl diphosphate <=> Diphosphate + Geranyl diphosphate (R01658, EC 2.5.1.1). Catalysed by geranylgeranyl diphosphate synthase, type I: NF557_06610; geranylgeranyl diphosphate synthase, type II: NF557_08680.
2) Geranyl diphosphate + Isopentenyl diphosphate <=> trans,trans-Farnesyl diphosphate. Geranyl diphosphate + Isopentenyl diphosphate <=> Diphosphate + trans,trans-Farnesyl diphosphate (R02003, EC 2.5.1.10). Catalysed by geranylgeranyl diphosphate synthase, type I: NF557_06610; geranylgeranyl diphosphate synthase, type II: NF557_08680.
3) trans,trans-Farnesyl diphosphate + Isopentenyl diphosphate <=> Geranylgeranyl diphosphate. trans,trans-Farnesyl diphosphate + Isopentenyl diphosphate <=> Diphosphate + Geranylgeranyl diphosphate (R02061, EC 2.5.1.29). Catalysed by geranylgeranyl diphosphate synthase, type I: NF557_06610; geranylgeranyl diphosphate synthase, type II: NF557_08680.

Proline biosynthesis, glutamate => proline (module M00015, complete in this genome):
1) L-Glutamate <=> L-Glutamyl 5-phosphate. ATP + L-Glutamate <=> ADP + L-Glutamyl 5-phosphate (R00239, EC 2.7.2.11). Catalysed by glutamate 5-kinase: proB (NF557_10850).
2) L-Glutamyl 5-phosphate <=> L-Glutamate 5-semialdehyde. L-Glutamate 5-semialdehyde + Orthophosphate + NADP+ <=> L-Glutamyl 5-phosphate + NADPH + H+ (R03313, EC 1.2.1.41). Catalysed by glutamate-5-semialdehyde dehydrogenase: NF557_10845.
3) L-Glutamate 5-semialdehyde <=> (S)-1-Pyrroline-5-carboxylate. L-Glutamate 5-semialdehyde <=> (S)-1-Pyrroline-5-carboxylate + H2O (R03314). Non-enzymatic.
4) (S)-1-Pyrroline-5-carboxylate <=> L-Proline. Reaction R01251 (proC), as in step 3 of module M00972.

Pyruvate oxidation, pyruvate => acetyl-CoA (module M00307, complete in this genome):
1) Pyruvate + Thiamin diphosphate => 2-(alpha-Hydroxyethyl)thiamine diphosphate. Pyruvate + Thiamin diphosphate <=> 2-(alpha-Hydroxyethyl)thiamine diphosphate + CO2 (R00014, EC 1.2.4.1, 2.2.1.6). Catalysed by pyruvate dehydrogenase E1 component: aceE (NF557_10370); acetolactate synthase I/II/III large subunit: NF557_15230; acetolactate synthase I/III small subunit: ilvN.
2) 2-(alpha-Hydroxyethyl)thiamine diphosphate + Enzyme N6-(lipoyl)lysine <=> [Dihydrolipoyllysine-residue acetyltransferase] S-acetyldihydrolipoyllysine + Thiamin diphosphate (R03270, EC 1.2.4.1). Catalysed by pyruvate dehydrogenase E1 component: aceE.
3) [Dihydrolipoyllysine-residue acetyltransferase] S-acetyldihydrolipoyllysine => Acetyl-CoA + Enzyme N6-(dihydrolipoyl)lysine. Acetyl-CoA + Enzyme N6-(dihydrolipoyl)lysine <=> CoA + [Dihydrolipoyllysine-residue acetyltransferase] S-acetyldihydrolipoyllysine (R02569, EC 2.3.1.12). Catalysed by pyruvate dehydrogenase E2 component (dihydrolipoyllysine-residue acetyltransferase): sucB (NF557_06320).
Alternative to steps 1-3: Pyruvate <=> Acetyl-CoA. Pyruvate + CoA + NAD+ <=> Acetyl-CoA + CO2 + NADH + H+ (R00209, EC 1.2.1.104). Catalysed by pyruvate dehydrogenase E1 component: aceE; dihydrolipoyl dehydrogenase: lpdA; pyruvate dehydrogenase E2 component (dihydrolipoyllysine-residue acetyltransferase): sucB. Alternatively: 2 Reduced ferredoxin + Acetyl-CoA + CO2 + 2 H+ <=> 2 Oxidized ferredoxin + Pyruvate + CoA (R01196, EC 1.2.7.11). Catalysed by 2-oxoglutarate/2-oxoacid ferredoxin oxidoreductase subunit alpha: NF557_03235; 2-oxoglutarate/2-oxoacid ferredoxin oxidoreductase subunit beta: NF557_03230.
4) Enzyme N6-(dihydrolipoyl)lysine <=> Enzyme N6-(lipoyl)lysine. Reaction R07618 (lpdA), as in step 6 of module M00009.

Arginine biosynthesis, ornithine => arginine (module M00844, complete in this genome):
1) Carbamoyl phosphate + L-Ornithine <=> L-Citrulline. Carbamoyl phosphate + L-Ornithine <=> Orthophosphate + L-Citrulline (R01398, EC 2.1.3.3). Catalysed by ornithine carbamoyltransferase: NF557_14600.
2) L-Citrulline + L-Aspartate <=> N-(L-Arginino)succinate. ATP + L-Citrulline + L-Aspartate <=> AMP + Diphosphate + N-(L-Arginino)succinate (R01954, EC 6.3.4.5). Catalysed by argininosuccinate synthase: argG (NF557_15340).
3) N-(L-Arginino)succinate <=> L-Arginine + Fumarate. N-(L-Arginino)succinate <=> Fumarate + L-Arginine (R01086, EC 4.3.2.1). Catalysed by argininosuccinate lyase: argH (NF557_10170).

GDP-Man biosynthesis, Fru-6P => GDP-Man (module M01000, complete in this genome):
1) D-Fructose 6-phosphate <=> D-Mannose 6-phosphate. D-Mannose 6-phosphate <=> D-Fructose 6-phosphate (R00772, EC 5.3.1.8). Catalysed by mannose-6-phosphate isomerase: NF557_02690.
2) D-Mannose 6-phosphate <=> D-Mannose 1-phosphate (R01818, EC 5.4.2.8). Catalysed by phosphomannomutase: NF557_04785, NF557_11750.
3) D-Mannose 1-phosphate <=> GDP-mannose. GTP + D-Mannose 1-phosphate <=> Diphosphate + GDP-mannose (R00885, EC 2.7.7.13). Catalysed by mannose-1-phosphate guanylyltransferase: NF557_04615.

Cysteine biosynthesis, serine => cysteine (module M00021, complete in this genome):
1) L-Serine <=> O-Acetyl-L-serine. L-Serine + Acetyl-CoA <=> O-Acetyl-L-serine + CoA (R00586, EC 2.3.1.30). Catalysed by serine O-acetyltransferase: cysE (NF557_01155).
2) O-Acetyl-L-serine + Hydrogen sulfide <=> L-Cysteine. O-Acetyl-L-serine + Hydrogen sulfide <=> L-Cysteine + Acetate (R00897, EC 2.5.1.47). Catalysed by cysteine synthase: cysK (NF557_01160).

Phosphate acetyltransferase-acetate kinase pathway, acetyl-CoA => acetate (module M00579, complete in this genome):
1) Acetyl-CoA <=> Acetyl phosphate. Acetyl-CoA + Orthophosphate <=> CoA + Acetyl phosphate (R00230, EC 2.3.1.8). Catalysed by phosphate acetyltransferase: pta (NF557_07725).
2) Acetyl phosphate <=> Acetate. ATP + Acetate <=> ADP + Acetyl phosphate (R00315, EC 2.7.2.1). Catalysed by acetate kinase: NF557_07720.

Tetrahydrofolate biosynthesis, GTP => THF (module M00126, partly present):
1) GTP <=> Formamidopyrimidine nucleoside triphosphate. GTP + H2O <=> Formamidopyrimidine nucleoside triphosphate (R00428, EC 3.5.4.16). Catalysed by GTP cyclohydrolase IA: folE (NF557_01950), NF557_06975.
2) Formamidopyrimidine nucleoside triphosphate <=> 2,5-Diaminopyrimidine nucleoside triphosphate. Formamidopyrimidine nucleoside triphosphate + H2O <=> 2,5-Diaminopyrimidine nucleoside triphosphate + Formate (R05046, EC 3.5.4.16). Catalysed by GTP cyclohydrolase IA: folE, NF557_06975.
3) 2,5-Diaminopyrimidine nucleoside triphosphate <=> 2,5-Diamino-6-(5'-triphosphoryl-3',4'-trihydroxy-2'-oxopentyl)-amino-4-oxopyrimidine (R05048, EC 3.5.4.16). Catalysed by GTP cyclohydrolase IA: folE, NF557_06975.
4) 2,5-Diamino-6-(5'-triphosphoryl-3',4'-trihydroxy-2'-oxopentyl)-amino-4-oxopyrimidine <=> 7,8-Dihydroneopterin 3'-triphosphate. 7,8-Dihydroneopterin 3'-triphosphate + H2O <=> 2,5-Diamino-6-(5'-triphosphoryl-3',4'-trihydroxy-2'-oxopentyl)-amino-4-oxopyrimidine (R04639, EC 3.5.4.16). Catalysed by GTP cyclohydrolase IA: folE, NF557_06975.
5) 7,8-Dihydroneopterin 3'-triphosphate <=> Dihydroneopterin phosphate. Reaction R04638. No gene is listed for this step.
6) Dihydroneopterin phosphate <=> 7,8-Dihydroneopterin. Reaction R04621. No gene is listed for this step.
7) 7,8-Dihydroneopterin <=> 6-(Hydroxymethyl)-7,8-dihydropterin. 7,8-Dihydroneopterin <=> Glycolaldehyde + 6-(Hydroxymethyl)-7,8-dihydropterin (R03504, EC 4.1.2.25). Catalysed by dihydroneopterin aldolase / 2-amino-4-hydroxy-6-hydroxymethyldihydropteridine diphosphokinase: folK (NF557_01960).
8) 6-(Hydroxymethyl)-7,8-dihydropterin <=> 6-Hydroxymethyl-7,8-dihydropterin diphosphate. ATP + 6-(Hydroxymethyl)-7,8-dihydropterin <=> AMP + 6-Hydroxymethyl-7,8-dihydropterin diphosphate (R03503, EC 2.7.6.3). Catalysed by dihydroneopterin aldolase / 2-amino-4-hydroxy-6-hydroxymethyldihydropteridine diphosphokinase: folK.
9) From the product of step 7: 6-(Hydroxymethyl)-7,8-dihydropterin <=> Dihydropteroate. 6-(Hydroxymethyl)-7,8-dihydropterin + 4-Aminobenzoate <=> Dihydropteroate + H2O (R03066, EC 2.5.1.15). Catalysed by dihydropteroate synthase: folP (NF557_01955).
10) From the product of step 8: 6-Hydroxymethyl-7,8-dihydropterin diphosphate <=> Dihydropteroate. 6-Hydroxymethyl-7,8-dihydropterin diphosphate + 4-Aminobenzoate <=> Diphosphate + Dihydropteroate (R03067, EC 2.5.1.15). Catalysed by dihydropteroate synthase: folP.
11) Dihydropteroate <=> Dihydrofolate. ATP + Dihydropteroate + L-Glutamate <=> ADP + Orthophosphate + Dihydrofolate (R02237, EC 6.3.2.12, 6.3.2.17). Catalysed by dihydrofolate synthase / folylpolyglutamate synthase: NF557_12475.
12) Dihydrofolate <=> Tetrahydrofolate. Tetrahydrofolate + NAD+ <=> Dihydrofolate + NADH + H+ (R00936, EC 1.5.1.3). Catalysed by dihydrofolate reductase: NF557_12300. Alternatively: Tetrahydrofolate + NADP+ <=> Dihydrofolate + NADPH + H+ (R00939, EC 1.5.1.3). Catalysed by dihydrofolate reductase: NF557_12300.

Reductive citrate cycle (Arnon-Buchanan cycle) (module M00173, partly present):
1) Acetyl-CoA <=> Pyruvate. Reaction R01196 (NF557_03235, NF557_03230), as in the alternative to steps 1-3 of module M00307.
2) Pyruvate <=> Phosphoenolpyruvate. ATP + Pyruvate + Orthophosphate <=> AMP + Phosphoenolpyruvate + Diphosphate (R00206, EC 2.7.9.1). Catalysed by pyruvate, orthophosphate dikinase: ppdK (NF557_11590).
3) Phosphoenolpyruvate <=> Oxaloacetate. Orthophosphate + Oxaloacetate <=> H2O + Phosphoenolpyruvate + CO2 (R00345, EC 4.1.1.31). Catalysed by phosphoenolpyruvate carboxylase: ppc (NF557_12400).
4) Oxaloacetate <=> (S)-Malate. Reaction R00342 (NF557_04585), as in step 10 of module M00009.
5) (S)-Malate <=> Fumarate. Reaction R01082 (NF557_03850, NF557_14155), as in step 9 of module M00009.
6) Fumarate <=> Succinate. Reaction R02164 (NF557_14565, NF557_14560, NF557_14570), as in step 8 of module M00009.
7) Succinate <=> Succinyl-CoA. Reaction R00405 (sucD, sucC), as in step 7 of module M00009.
8) Succinyl-CoA <=> 2-Oxoglutarate. Reaction R01197 (NF557_03235, NF557_03230), as in the alternative to steps 4-5 of module M00009.
9) 2-Oxoglutarate <=> Isocitrate. Reaction R00267 (NF557_04590), as in step 3 of module M00009.
10) Isocitrate <=> cis-Aconitate. Reaction R01900 (NF557_06955), as in step 2 of module M00009.
11) cis-Aconitate <=> Citrate. Reaction R01325 (NF557_06955), as in step 2 of module M00009.
12) Citrate <=> (3S)-Citryl-CoA. Reaction R01322. No gene is listed for this step.
13) (3S)-Citryl-CoA <=> Oxaloacetate + Acetyl-CoA. Reaction R00354. No gene is listed for this step.

Lysine biosynthesis, succinyl-DAP pathway, aspartate => lysine (module M00016, partly present):
1) L-Aspartate <=> 4-Phospho-L-aspartate. Reaction R00480 (NF557_12190), as in step 1 of module M00017.
2) 4-Phospho-L-aspartate <=> L-Aspartate 4-semialdehyde. Reaction R02291 (NF557_12195), as in step 2 of module M00017.
3) L-Aspartate 4-semialdehyde <=> (2S,4S)-4-Hydroxy-2,3,4,5-tetrahydrodipicolinate. L-Aspartate 4-semialdehyde + Pyruvate <=> (2S,4S)-4-Hydroxy-2,3,4,5-tetrahydrodipicolinate + H2O (R10147, EC 4.3.3.7). Catalysed by 4-hydroxy-tetrahydrodipicolinate synthase: NF557_03450, dapA (NF557_05460).
4) (2S,4S)-4-Hydroxy-2,3,4,5-tetrahydrodipicolinate <=> 2,3,4,5-Tetrahydrodipicolinate. 2,3,4,5-Tetrahydrodipicolinate + NAD+ + H2O <=> (2S,4S)-4-Hydroxy-2,3,4,5-tetrahydrodipicolinate + NADH + H+ (R04198, EC 1.17.1.8). Catalysed by 4-hydroxy-tetrahydrodipicolinate reductase: NF557_05465. Alternatively: 2,3,4,5-Tetrahydrodipicolinate + NADP+ + H2O <=> (2S,4S)-4-Hydroxy-2,3,4,5-tetrahydrodipicolinate + NADPH + H+ (R04199, EC 1.17.1.8). Catalysed by 4-hydroxy-tetrahydrodipicolinate reductase: NF557_05465.
5) 2,3,4,5-Tetrahydrodipicolinate <=> N-Succinyl-2-L-amino-6-oxoheptanedioate. Succinyl-CoA + 2,3,4,5-Tetrahydrodipicolinate + H2O <=> CoA + N-Succinyl-2-L-amino-6-oxoheptanedioate (R04365, EC 2.3.1.117). Catalysed by 2,3,4,5-tetrahydropyridine-2,6-dicarboxylate N-succinyltransferase: NF557_05455.
6) N-Succinyl-2-L-amino-6-oxoheptanedioate <=> N-Succinyl-LL-2,6-diaminoheptanedioate. N-Succinyl-LL-2,6-diaminoheptanedioate + 2-Oxoglutarate <=> N-Succinyl-2-L-amino-6-oxoheptanedioate + L-Glutamate (R04475, EC 2.6.1.17). Catalysed by N-succinyldiaminopimelate aminotransferase: NF557_11135.
7) N-Succinyl-LL-2,6-diaminoheptanedioate <=> LL-2,6-Diaminoheptanedioate. N-Succinyl-LL-2,6-diaminoheptanedioate + H2O <=> Succinate + LL-2,6-Diaminoheptanedioate (R02734, EC 3.5.1.18). Catalysed by succinyl-diaminopimelate desuccinylase: NF557_00970, dapE (NF557_04095).
8) LL-2,6-Diaminoheptanedioate <=> meso-2,6-Diaminoheptanedioate. Reaction R02735. No gene is listed for this step.
9) meso-2,6-Diaminoheptanedioate <=> L-Lysine. meso-2,6-Diaminoheptanedioate <=> L-Lysine + CO2 (R00451, EC 4.1.1.20). Catalysed by diaminopimelate decarboxylase: NF557_05445.

Heme biosynthesis, plants and bacteria, glutamate => heme (module M00121, partly present):
1) L-Glutamate <=> L-Glutamyl-tRNA(Glu). tRNA(Glu) + L-Glutamate + ATP <=> L-Glutamyl-tRNA(Glu) + Diphosphate + AMP (R05578, EC 6.1.1.17). Catalysed by glutamyl-tRNA synthetase: gltX (NF557_11395).
2) L-Glutamyl-tRNA(Glu) <=> (S)-4-Amino-5-oxopentanoate. Reaction R04109 (NF557_02130), as in step 1 of module M00926.
3) (S)-4-Amino-5-oxopentanoate <=> 5-Aminolevulinate. Reaction R02272 (hemL), as in step 2 of module M00926.
4) 5-Aminolevulinate <=> Porphobilinogen. Reaction R00036 (hemB), as in step 3 of module M00926.
5) Porphobilinogen <=> Hydroxymethylbilane. Reaction R00084 (hemC), as in step 4 of module M00926.
6) Hydroxymethylbilane <=> Uroporphyrinogen III. Reaction R03165 (NF557_02140), as in step 5 of module M00926.
7) Uroporphyrinogen III <=> Coproporphyrinogen III. Reaction R03197 (hemE), as in step 6 of module M00926.
8) Coproporphyrinogen III <=> Protoporphyrinogen IX. Reaction R03220 or R06895. No gene is listed for this step.
9) Protoporphyrinogen IX <=> Protoporphyrin. Protoporphyrinogen IX + 3 Oxygen <=> Protoporphyrin + 3 Hydrogen peroxide (R03222, EC 1.3.3.4). Catalysed by protoporphyrinogen/coproporphyrinogen III oxidase: hemG.
10) Protoporphyrin <=> Heme. Protoporphyrin + Fe2+ <=> Heme + 2 H+ (R00310, EC 4.98.1.1). Catalysed by protoporphyrin/coproporphyrin ferrochelatase: NF557_06905.

Deoxyribonucleotide biosynthesis, ADP/GDP/CDP/UDP => dATP/dGTP/dCTP/dUTP (module M00053, partly present):
1) ADP <=> dADP. dADP + Thioredoxin disulfide + H2O <=> Thioredoxin + ADP (R02017, EC 1.17.4.1). Catalysed by ribonucleoside-diphosphate reductase alpha chain: NF557_05305.
2) dADP <=> dATP. ATP + dADP <=> ADP + dATP (R01137, EC 2.7.4.6). Catalysed by nucleoside-diphosphate kinase: ndk.
3) New starting compound: GDP <=> dGDP. dGDP + Thioredoxin disulfide + H2O <=> GDP + Thioredoxin (R02019, EC 1.17.4.1). Catalysed by ribonucleoside-diphosphate reductase alpha chain: NF557_05305.
4) dGDP <=> dGTP. ATP + dGDP <=> ADP + dGTP (R01857, EC 2.7.4.6). Catalysed by nucleoside-diphosphate kinase: ndk.
5) New starting compound: CDP <=> dCDP. dCDP + Thioredoxin disulfide + H2O <=> Thioredoxin + CDP (R02024, EC 1.17.4.1). Catalysed by ribonucleoside-diphosphate reductase alpha chain: NF557_05305.
6) dCDP <=> dCTP. ATP + dCDP <=> ADP + dCTP (R02326, EC 2.7.4.6). Catalysed by nucleoside-diphosphate kinase: ndk.
7) New starting compound: UDP <=> dUDP. dUDP + Thioredoxin disulfide + H2O <=> Thioredoxin + UDP (R02018, EC 1.17.4.1). Catalysed by ribonucleoside-diphosphate reductase alpha chain: NF557_05305.
8) dUDP <=> dUTP. ATP + dUDP <=> ADP + dUTP (R02331, EC 2.7.4.6). Catalysed by nucleoside-diphosphate kinase: ndk.

C5 isoprenoid biosynthesis, non-mevalonate pathway (module M00096, partly present):
1) D-Glyceraldehyde 3-phosphate + Pyruvate <=> 1-Deoxy-D-xylulose 5-phosphate. Pyruvate + D-Glyceraldehyde 3-phosphate <=> 1-Deoxy-D-xylulose 5-phosphate + CO2 (R05636, EC 2.2.1.7). Catalysed by 1-deoxy-D-xylulose-5-phosphate synthase: dxs (NF557_07010).
2) 1-Deoxy-D-xylulose 5-phosphate <=> 2-C-Methyl-D-erythritol 4-phosphate. 2-C-Methyl-D-erythritol 4-phosphate + NADP+ <=> 1-Deoxy-D-xylulose 5-phosphate + NADPH + H+ (R05688, EC 1.1.1.267). Catalysed by 1-deoxy-D-xylulose-5-phosphate reductoisomerase: dxr (NF557_11055).
3) 2-C-Methyl-D-erythritol 4-phosphate <=> 4-(Cytidine 5'-diphospho)-2-C-methyl-D-erythritol. Reaction R05633. No gene is listed for this step.
4) 4-(Cytidine 5'-diphospho)-2-C-methyl-D-erythritol <=> 2-Phospho-4-(cytidine 5'-diphospho)-2-C-methyl-D-erythritol. 4-(Cytidine 5'-diphospho)-2-C-methyl-D-erythritol + ATP <=> 2-Phospho-4-(cytidine 5'-diphospho)-2-C-methyl-D-erythritol + ADP (R05634, EC 2.7.1.148). Catalysed by 4-diphosphocytidyl-2-C-methyl-D-erythritol kinase: NF557_14500.
5) 2-Phospho-4-(cytidine 5'-diphospho)-2-C-methyl-D-erythritol <=> 2-C-Methyl-D-erythritol 2,4-cyclodiphosphate. 2-Phospho-4-(cytidine 5'-diphospho)-2-C-methyl-D-erythritol <=> 2-C-Methyl-D-erythritol 2,4-cyclodiphosphate + CMP (R05637, EC 4.6.1.12). Catalysed by 2-C-methyl-D-erythritol 2,4-cyclodiphosphate synthase: ispF (NF557_02760).
6) 2-C-Methyl-D-erythritol 2,4-cyclodiphosphate <=> 1-Hydroxy-2-methyl-2-butenyl 4-diphosphate. 2-C-Methyl-D-erythritol 2,4-cyclodiphosphate + 2 Reduced ferredoxin <=> 1-Hydroxy-2-methyl-2-butenyl 4-diphosphate + H2O + 2 Oxidized ferredoxin (R08689, EC 1.17.7.1). Catalysed by (E)-4-hydroxy-3-methylbut-2-enyl-diphosphate synthase: ispG (NF557_11045). Alternatively: 1-Hydroxy-2-methyl-2-butenyl 4-diphosphate + H2O + Oxidized flavodoxin <=> 2-C-Methyl-D-erythritol 2,4-cyclodiphosphate + Reduced flavodoxin (R10859, EC 1.17.7.3). Catalysed by (E)-4-hydroxy-3-methylbut-2-enyl-diphosphate synthase: ispG.
7) 1-Hydroxy-2-methyl-2-butenyl 4-diphosphate <=> Isopentenyl diphosphate. 1-Hydroxy-2-methyl-2-butenyl 4-diphosphate + 2 Reduced ferredoxin + 2 H+ <=> Isopentenyl diphosphate + 2 Oxidized ferredoxin + H2O (R05884, EC 1.17.7.4). Catalysed by 4-hydroxy-3-methylbut-2-en-1-yl diphosphate reductase: NF557_03920.
8) Isopentenyl diphosphate <=> Dimethylallyl diphosphate (R01123, EC 5.3.3.2). Catalysed by isopentenyl-diphosphate Delta-isomerase: idi (NF557_08640).

De novo pyrimidine biosynthesis, glutamine (+ PRPP) => UMP (module M00051, partly present):
1) L-Glutamine <=> Carbamoyl phosphate. 2 ATP + L-Glutamine + HCO3- + H2O <=> 2 ADP + Orthophosphate + L-Glutamate + Carbamoyl phosphate (R00575, EC 6.3.5.5). Catalysed by carbamoyl-phosphate synthase large subunit: carB (NF557_09920); carbamoyl-phosphate synthase small subunit: carA (NF557_09925).
2) Carbamoyl phosphate <=> N-Carbamoyl-L-aspartate. Carbamoyl phosphate + L-Aspartate <=> Orthophosphate + N-Carbamoyl-L-aspartate (R01397, EC 2.1.3.2). Catalysed by aspartate carbamoyltransferase catalytic subunit: NF557_09935.
3) N-Carbamoyl-L-aspartate <=> (S)-Dihydroorotate. (S)-Dihydroorotate + H2O <=> N-Carbamoyl-L-aspartate (R01993, EC 3.5.2.3). Catalysed by dihydroorotase: NF557_09930.
4) (S)-Dihydroorotate <=> Orotate. (S)-Dihydroorotate + Quinone <=> Orotate + Hydroquinone (R01868, EC 1.3.5.2). Catalysed by dihydroorotate dehydrogenase: NF557_04620. Alternatively: (S)-Dihydroorotate + NAD+ <=> Orotate + H+ + NADH (R01869, EC 1.3.1.14). Catalysed by dihydroorotate dehydrogenase electron transfer subunit: NF557_09915; dihydroorotate dehydrogenase (NAD+) catalytic subunit: NF557_09910.
5) Orotate + 5-Phospho-alpha-D-ribose 1-diphosphate <=> Orotidine 5'-phosphate. Orotidine 5'-phosphate + Diphosphate <=> Orotate + 5-Phospho-alpha-D-ribose 1-diphosphate (R01870, EC 2.4.2.10). Catalysed by orotate phosphoribosyltransferase: pyrE (NF557_15690).
6) Orotidine 5'-phosphate <=> UMP. Orotidine 5'-phosphate <=> UMP + CO2 (R00965, EC 4.1.1.23). Catalysed by orotidine-5'-phosphate decarboxylase: pyrF (NF557_09905).

Leucine degradation, leucine => acetoacetate + acetyl-CoA (module M00036, partly present):
1) L-Leucine <=> 4-Methyl-2-oxopentanoate. L-Leucine + 2-Oxoglutarate <=> 4-Methyl-2-oxopentanoate + L-Glutamate (R01090, EC 2.6.1.42). Catalysed by branched-chain amino acid aminotransferase: NF557_07730, NF557_13260.
2) 4-Methyl-2-oxopentanoate + Enzyme N6-(lipoyl)lysine => [Dihydrolipoyllysine-residue (2-methylpropanoyl)transferase] S-(3-methylbutanoyl)dihydrolipoyllysine. 4-Methyl-2-oxopentanoate + Thiamin diphosphate <=> 3-Methyl-1-hydroxybutyl-ThPP + CO2 (R07601, EC 1.2.4.4). Catalysed by 2-oxoisovalerate dehydrogenase E1 component subunit alpha: pdhA (NF557_00875), pdhA (NF557_16300); 2-oxoisovalerate dehydrogenase E1 component subunit beta: NF557_00880, NF557_16305. Then: 3-Methyl-1-hydroxybutyl-ThPP + Enzyme N6-(lipoyl)lysine <=> [Dihydrolipoyllysine-residue (2-methylpropanoyl)transferase] S-(3-methylbutanoyl)dihydrolipoyllysine + Thiamin diphosphate (R07602, EC 1.2.4.4). Catalysed by 2-oxoisovalerate dehydrogenase E1 component subunit alpha: pdhA; 2-oxoisovalerate dehydrogenase E1 component subunit beta: NF557_00880, NF557_16305.
3) [Dihydrolipoyllysine-residue (2-methylpropanoyl)transferase] S-(3-methylbutanoyl)dihydrolipoyllysine <=> 3-Methylbutanoyl-CoA + Enzyme N6-(dihydrolipoyl)lysine. 3-Methylbutanoyl-CoA + Enzyme N6-(dihydrolipoyl)lysine <=> CoA + [Dihydrolipoyllysine-residue (2-methylpropanoyl)transferase] S-(3-methylbutanoyl)dihydrolipoyllysine (R04097, EC 2.3.1.168). Catalysed by 2-oxoisovalerate dehydrogenase E2 component (dihydrolipoyl transacylase): NF557_00885, NF557_16310.
4) Enzyme N6-(dihydrolipoyl)lysine <=> Enzyme N6-(lipoyl)lysine. Reaction R07618 (lpdA), as in step 6 of module M00009.
5) From the product of step 3: 3-Methylbutanoyl-CoA <=> 3-Methylcrotonyl-CoA. Reaction R04095. No gene is listed for this step.
6) 3-Methylcrotonyl-CoA <=> 3-Methylglutaconyl-CoA. Reaction R04138. No gene is listed for this step.
7) 3-Methylglutaconyl-CoA <=> (S)-3-Hydroxy-3-methylglutaryl-CoA. (S)-3-Hydroxy-3-methylglutaryl-CoA <=> 3-Methylglutaconyl-CoA + H2O (R02085, EC 4.2.1.18). Catalysed by methylglutaconyl-CoA hydratase: NF557_15925.
8) (S)-3-Hydroxy-3-methylglutaryl-CoA <=> Acetoacetate. (S)-3-Hydroxy-3-methylglutaryl-CoA <=> Acetyl-CoA + Acetoacetate (R01360, EC 4.1.3.4). Catalysed by hydroxymethylglutaryl-CoA lyase: NF557_03065.

Menaquinone biosynthesis, chorismate (+ polyprenyl-PP) => menaquinol (module M00116, partly present):
1) Chorismate <=> Isochorismate (R01717, EC 5.4.4.2). Catalysed by isochorismate synthase: NF557_03125.
2) Isochorismate <=> 2-Succinyl-5-enolpyruvyl-6-hydroxy-3-cyclohexene-1-carboxylate. Isochorismate + 2-Oxoglutarate <=> 2-Succinyl-5-enolpyruvyl-6-hydroxy-3-cyclohexene-1-carboxylate + CO2 (R08165, EC 2.2.1.9). Catalysed by 2-succinyl-5-enolpyruvyl-6-hydroxy-3-cyclohexene-1-carboxylate synthase: menD (NF557_03090).
3) 2-Succinyl-5-enolpyruvyl-6-hydroxy-3-cyclohexene-1-carboxylate <=> (1R,6R)-6-Hydroxy-2-succinylcyclohexa-2,4-diene-1-carboxylate. Reaction R08166. No gene is listed for this step.
4) (1R,6R)-6-Hydroxy-2-succinylcyclohexa-2,4-diene-1-carboxylate <=> 2-Succinylbenzoate. 2-Succinylbenzoate + H2O <=> (1R,6R)-6-Hydroxy-2-succinylcyclohexa-2,4-diene-1-carboxylate (R04031, EC 4.2.1.113). Catalysed by o-succinylbenzoate synthase: NF557_02225.
5) 2-Succinylbenzoate <=> 2-Succinylbenzoyl-CoA. ATP + 2-Succinylbenzoate + CoA <=> AMP + Diphosphate + 2-Succinylbenzoyl-CoA (R04030, EC 6.2.1.26). Catalysed by o-succinylbenzoate---CoA ligase: menE (NF557_02205).
6) 2-Succinylbenzoyl-CoA <=> 1,4-Dihydroxy-2-naphthoyl-CoA. 2-Succinylbenzoyl-CoA <=> 1,4-Dihydroxy-2-naphthoyl-CoA + H2O (R07263, EC 4.1.3.36). Catalysed by naphthoate synthase: NF557_02215.
7) 1,4-Dihydroxy-2-naphthoyl-CoA <=> 1,4-Dihydroxy-2-naphthoate. Reaction R07262. No gene is listed for this step.
